Purine and Pyrimidine Biosynthesis in an organism or community that the file does not name
Subsystem of iCW773 (kaistsystemsbiology/MEResource), a genome-scale metabolic model of an organism or community that the file does not name. It holds 23 reactions and 23 genes.
The model file names no subsystems; reactions are grouped by the subsystem or pathway that their identifiers have in BiGG, VMH, KEGG or MetaCyc, so a group may be only a fragment of its pathway.

reaction | equation | compartment | EC | gene rule | PMID
IMP dehydrogenase | H2O + IMP + NAD+ => H+ + NADH + Xanthosine 5'-phosphate | cytoplasm | 1.1.1.205 | cg0699 [g223] and cg0700 [g224] and cg2964 [g225] | -
GMP synthase | ATP + L-Glutamine + H2O + Xanthosine 5'-phosphate => AMP + L-Glutamate + GMP + 2 H+ + Diphosphate | cytoplasm | 6.3.5.2 | cg0703 [g222] | -
adenylosuccinate synthase | L-Aspartate + GTP + IMP => N6-(1,2-Dicarboxyethyl)-AMP + GDP + 2 H+ + Phosphate | cytoplasm | 6.3.4.4 | cg3063 [g433] | -
adenylsuccinate lyase | N6-(1,2-Dicarboxyethyl)-AMP <=> AMP + Fumarate | cytoplasm | 4.3.2.2 | cg2876 [g434] | -
adenylosuccinate lyase | (S)-2-[5-Amino-1-(5-phospho-D-ribosyl)imidazole-4-carboxamido]succinate <=> 5-Amino-1-(5-Phospho-D-ribosyl)imidazole-4-carboxamide + Fumarate | cytoplasm | 4.3.2.2 | cg2876 [g434] | -
phosphoribosylaminoimidazolecarboxamide formyltransferase | 10-Formyltetrahydrofolate + 5-Amino-1-(5-Phospho-D-ribosyl)imidazole-4-carboxamide <=> 5-Formamido-1-(5-phospho-D-ribosyl)imidazole-4-carboxamide + 5,6,7,8-Tetrahydrofolate | cytoplasm | 2.1.2.3 | cg0984 [g439] | -
IMP cyclohydrolase | H2O + IMP <=> 5-Formamido-1-(5-phospho-D-ribosyl)imidazole-4-carboxamide | cytoplasm | 2.1.2.3, 3.5.4.10 | - | -
phosphoribosylglycinamide formyltransferase | 10-Formyltetrahydrofolate + N1-(5-Phospho-D-ribosyl)glycinamide <=> N2-Formyl-N1-(5-phospho-D-ribosyl)glycinamide + H+ + 5,6,7,8-Tetrahydrofolate | cytoplasm | 2.1.2.2 | cg0983 [g445] and cg3054 [g446] | -
phosphoribosylformylglycinamidine synthase | ATP + N2-Formyl-N1-(5-phospho-D-ribosyl)glycinamide + L-Glutamine + H2O => ADP + 2-(Formamido)-N1-(5-phospho-D-ribosyl)acetamidine + L-Glutamate + H+ + Phosphate | cytoplasm | 6.3.5.3 | cg2862 [g441] and cg2863 [g442] and cg2865 [g443] | -
phosphoribosylaminoimidazole synthase | ATP + 2-(Formamido)-N1-(5-phospho-D-ribosyl)acetamidine => ADP + 5-amino-1-(5-phospho-D-ribosyl)imidazole + 2 H+ + Phosphate | cytoplasm | 6.3.3.1 | cg2856 [g444] | -
phosphoribosylaminoimidazole carboxylase | 5-amino-1-(5-phospho-D-ribosyl)imidazole + ATP + Bicarbonate => 5-phosphoribosyl-5-carboxyaminoimidazole + ADP + H+ + Phosphate | cytoplasm | 6.3.4.18 | cg0816 [g440] | -
phosphoribosylaminoimidazole carboxylase (mutase rxn) | 5-amino-1-(5-phospho-D-ribosyl)imidazole-4-carboxylate <=> 5-phosphoribosyl-5-carboxyaminoimidazole | cytoplasm | 5.4.99.18 | cg0820 [g437] | -
phosphoribosylaminoimidazolesuccinocarboxamide synthase | 5-amino-1-(5-phospho-D-ribosyl)imidazole-4-carboxylate + L-Aspartate + ATP => (S)-2-[5-Amino-1-(5-phospho-D-ribosyl)imidazole-4-carboxamido]succinate + ADP + H+ + Phosphate | cytoplasm | 6.3.2.6 | cg2874 [g435] | -
aspartate carbamoyltransferase | L-Aspartate + Carbamoyl phosphate => N-Carbamoyl-L-aspartate + H+ + Phosphate | cytoplasm | 2.1.3.2 | cg1816 [g452] | -
dihydroorotase | (S)-Dihydroorotate + H2O <=> N-Carbamoyl-L-aspartate + H+ | cytoplasm | 3.5.2.3 | cg1816 [g452] | -
dihydoorotic acid dehydrogenase (quinone8) | (S)-Dihydroorotate + Ubiquinone-8 => Orotate + Ubiquinol-8 | cytoplasm | - | cg1713 [g453] | -
orotate phosphoribosyltransferase | Orotidine 5'-phosphate + Diphosphate <=> Orotate + 5-Phospho-alpha-D-ribose 1-diphosphate | cytoplasm | 2.4.2.10 | cg3071 [g454] | -
glutamine phosphoribosyldiphosphate amidotransferase | L-Glutamine + H2O + 5-Phospho-alpha-D-ribose 1-diphosphate => L-Glutamate + Diphosphate + 5-Phospho-beta-D-ribosylamine | cytoplasm | 2.4.2.14 | cg2857 [g438] | -
phosphoribosylglycinamide synthase | ATP + Glycine + 5-Phospho-beta-D-ribosylamine <=> ADP + N1-(5-Phospho-D-ribosyl)glycinamide + H+ + Phosphate | cytoplasm | 6.3.4.13 | cg2878 [g436] | -
GAR transformylase-T | ATP + Formate + N1-(5-Phospho-D-ribosyl)glycinamide => ADP + N2-Formyl-N1-(5-phospho-D-ribosyl)glycinamide + H+ + Phosphate | cytoplasm | 2.1.2, 2.1.2.- | - | -
dihydroorotic acid (menaquinone-8) | (S)-Dihydroorotate + Menaquinone 8 => Menaquinol 8 + Orotate | cytoplasm | - | cg1713 [g453] | -
orotidine-5'-phosphate decarboxylase | H+ + Orotidine 5'-phosphate => CO2 + UMP | cytoplasm | 4.1.1.23 | cg1812 [g455] | -
CTP synthase (glutamine) | ATP + L-Glutamine + H2O + UTP => ADP + CTP + L-Glutamate + 2 H+ + Phosphate | cytoplasm | 6.3.4.2 | cg1606 [g456] | -

Genes: cg0703, cg0699, cg0700, cg2964, cg3063, cg2876, cg2874, cg2878, cg0820, cg2857, cg0984, cg0816, cg2862, cg2863, cg2865, cg2856, cg0983, cg3054, cg1816, cg1713, cg3071, cg1812, cg1606